Path2Models BMID000000141326: Alanine, aspartate and glutamate metabolism
Organism: Streptococcus pneumoniae (strain ATCC 700669 / Spain 23F-1)
23 reactions and 27 genes.
The model assigns no subsystems; reactions are grouped by the KEGG pathway of their KEGG reaction, so a group may be only a fragment of its pathway. Arrows are two-way because the pipeline did not curate directions.

1. 5-phosphoribosylamine:diphosphate phospho-alpha-D-ribosyltransferase (glutamate-amidating) (MNXR55597_i), EC 2.4.2.14
   H2O + L-glutamine zwitterion + 5-phosphoribosyl diphosphate <-> diphosphate(3-) + 5-phosphonato-D-ribosylaminium(1-) + L-glutamate  (intracellular)
   Genes: SPN23F_00630 or MetaCyc_GJFJ_64_MONOMER

2. hydrogen-carbonate:L-glutamine amido-ligase (ADP-forming, carbamate-phosphorylating) (MNXR33037_i), EC 6.3.5.5
   H2O + 2 ATP + L-glutamine zwitterion + bicarbonate <-> 2 H(+) + carbamoyl phosphate(2-) + 2 ADP + L-glutamate + phosphate  (intracellular)
   Genes: SPN23F_11690 or SPN23F_11700 or MetaCyc_GJFJ_1131_MONOMER or MetaCyc_GJFJ_1132_MONOMER

3. carbamoyl-phosphate:L-aspartate carbamoyltransferase (MNXR856_i), EC 2.1.3.2
   H(+) + N-carbamoyl-L-aspartate(2-) + phosphate <-> carbamoyl phosphate(2-) + L-aspartate(1-)  (intracellular)
   Genes: SPN23F_11710 or MetaCyc_GJFJ_1133_MONOMER

4. IMP:L-aspartate ligase (GDP-forming) (MNXR54990_i), EC 6.3.4.4
   H(+) + IMP(2-) + L-aspartate(1-) + GTP <-> 2 H(+) + GDP(2-) + N(6)-(1,2-dicarboxylatoethyl)-AMP(4-) + phosphate  (intracellular)
   Genes: SPN23F_00230 or MetaCyc_GJFJ_25_MONOMER

5. N6-(1,2-dicarboxyethyl)AMP AMP-lyase (fumarate-forming) (MNXR514_i), EC 4.3.2.2
   AMP + fumarate(2-) <-> N(6)-(1,2-dicarboxylatoethyl)-AMP(4-)  (intracellular)
   Genes: SPN23F_00720 or MetaCyc_GJFJ_73_MONOMER

6. L-aspartate:ammonia ligase (AMP-forming) (MNXR844_i), EC 6.3.1.1, 6.3.5.4
   H(+) + diphosphate(3-) + AMP + L-asparagine zwitterion <-> NH4(+) + ATP + L-aspartate(1-)  (intracellular)
   Genes: SPN23F_19910 or SPN23F_20190 or MetaCyc_GJFJ_1927_MONOMER

7. L-Asparagine amidohydrolase (MNXR842_i), EC 3.5.1.1, 3.5.1.38, 3.5.5.4
   NH4(+) + L-aspartate(1-) <-> L-asparagine zwitterion + H2O  (intracellular)
   Genes: SPN23F_20190 or SPN23F_19910 or MetaCyc_GJFJ_1954_MONOMER

8. L-aspartate:L-glutamine amido-ligase (AMP-forming) (MNXR33036_i), EC 6.3.5.4
   H2O + ATP + L-glutamine zwitterion + L-aspartate(1-) <-> H(+) + diphosphate(3-) + AMP + L-asparagine zwitterion + L-glutamate  (intracellular)
   Genes: SPN23F_19910 or SPN23F_20190

9. L-Alanine:2-oxoglutarate aminotransferase (MNXR32635_i), EC 2.6.1.2
   pyruvate + L-glutamate <-> 2-oxoglutarate + L-alanine zwitterion  (intracellular)
   Genes: SPN23F_20150

10. L-Glutamate:NADP+ oxidoreductase (deaminating) (MNXR33333_i), EC 1.4.1.13, 1.4.1.2, 1.4.1.3, 1.4.1.4
   H2O + NADP(+) + L-glutamate <-> H(+) + NH4(+) + 2-oxoglutarate + NADPH  (intracellular)
   Genes: SPN23F_11970 or MetaCyc_GJFJ_1159_MONOMER

11. L-glutamate:NAD+ oxidoreductase (deaminating) (MNXR32818_i), EC 1.4.1.2, 1.4.1.3, 1.4.1.4
   H2O + NAD(+) + L-glutamate <-> H(+) + NADH(2-) + NH4(+) + 2-oxoglutarate  (intracellular)
   Genes: SPN23F_11970

12. L-glutamate:NAD+ oxidoreductase (transaminating) (MNXR31608_i), EC 1.4.1.14
   H(+) + NADH(2-) + 2-oxoglutarate + L-glutamine zwitterion <-> NAD(+) + 2 L-glutamate  (intracellular)
   Genes: SPN23F_11970

13. L-Glutamate:ammonia ligase (ADP-forming) (MNXR32767_i), EC 6.3.1.2
   H(+) + L-glutamine zwitterion + ADP + phosphate <-> NH4(+) + ATP + L-glutamate  (intracellular)
   Genes: SPN23F_04560 or MetaCyc_GJFJ_448_MONOMER

14. L-glutamine:D-fructose-6-phosphate isomerase (deaminating) (MNXR37162_i), EC 2.6.1.16
   L-glutamine zwitterion + beta-D-fructofuranose 6-phosphate(2-) <-> 2-ammonio-2-deoxy-D-glucopyranose 6-phosphate(1-) + L-glutamate  (intracellular)
   Genes: SPN23F_02540 or SPN23F_13800 or MetaCyc_GJFJ_256_MONOMER

15. L-Glutamine amidohydrolase (MNXR32746_i), EC 1.4.1.13, 1.4.7.1, 3.5.1.2, 3.5.1.38, 4.3.3.6, 6.3.5.4, 6.3.5.5
   H2O + L-glutamine zwitterion <-> NH4(+) + L-glutamate  (intracellular)
   Genes: SPN23F_04560 or MetaCyc_GJFJ_1379_MONOMER or MetaCyc_GJFJ_1131_MONOMER or MetaCyc_GJFJ_1132_MONOMER

16. L-Glutamate:NADP+ oxidoreductase (transaminating) (MNXR31609_i), EC 1.4.1.13
   H(+) + 2-oxoglutarate + L-glutamine zwitterion + NADPH <-> NADP(+) + 2 L-glutamate  (intracellular)
   Genes: SPN23F_11970

17. L-Aspartate:2-oxoglutarate aminotransferase (MNXR32641_i), EC 2.6.1.1
   oxaloacetate + L-glutamate <-> 2-oxoglutarate + L-aspartate(1-)  (intracellular)
   Genes: SPN23F_20150 or MetaCyc_GJFJ_1445_MONOMER

18. L-alanine:oxaloacetate aminotransferase (MNXR14595_i), EC 2.6.1.12
   pyruvate + L-aspartate(1-) <-> L-alanine zwitterion + oxaloacetate  (intracellular)
   Genes: SPN23F_20150

19. L-Alanine:glyoxylate aminotransferase (MNXR574_i), EC 2.6.1.44
   pyruvate + glycine <-> L-alanine zwitterion + glyoxylate  (intracellular)
   Genes: SPN23F_20150

20. L-Alanine:NAD+ oxidoreductase (deaminating) (MNXR621_i), EC 1.4.1.1
   H2O + L-alanine zwitterion + NAD(+) <-> H(+) + NADH(2-) + NH4(+) + pyruvate  (intracellular)
   Genes: SPN23F_20150

21. Carbon-dioxide:ammonia ligase (ADP-forming,carbamate-phosphorylating) (MNXR6370_i), EC 6.3.4.16
   3 H(+) + carbamoyl phosphate(2-) + 2 ADP + phosphate <-> CO(2) + NH4(+) + H2O + 2 ATP  (intracellular)
   Genes: SPN23F_21820

22. L-Citrulline:L-aspartate ligase (AMP-forming) (MNXR783_i), EC 6.3.4.5
   H(+) + diphosphate(3-) + AMP + (N(omega)-L-arginino)succinate(1-) <-> L-citrulline zwitterion + ATP + L-aspartate(1-)  (intracellular)

23. 2-(Nomega-L-arginino)succinate arginine-lyase (fumarate-forming) (MNXR782_i), EC 4.3.2.1
   L-argininium(1+) + fumarate(2-) <-> (N(omega)-L-arginino)succinate(1-)  (intracellular)

Genes: SPN23F_00630, MetaCyc_GJFJ_64_MONOMER, SPN23F_00720, MetaCyc_GJFJ_73_MONOMER, SPN23F_00230, MetaCyc_GJFJ_25_MONOMER, SPN23F_11690, SPN23F_11700, MetaCyc_GJFJ_1131_MONOMER, MetaCyc_GJFJ_1132_MONOMER, SPN23F_11710, MetaCyc_GJFJ_1133_MONOMER, SPN23F_19910, SPN23F_20190, MetaCyc_GJFJ_1927_MONOMER, MetaCyc_GJFJ_1954_MONOMER, SPN23F_20150, SPN23F_11970, MetaCyc_GJFJ_1159_MONOMER, SPN23F_04560, MetaCyc_GJFJ_448_MONOMER, SPN23F_02540, SPN23F_13800, MetaCyc_GJFJ_256_MONOMER, MetaCyc_GJFJ_1379_MONOMER, SPN23F_21820, MetaCyc_GJFJ_1445_MONOMER